AGORA2 Acinetobacter baumannii MDR ZJ06: Others
Organism: Acinetobacter baumannii MDR ZJ06
4 reactions and 8 genes.

1. Malonate decarboxylase (MALDC), EC 4.1.1.89
   Malonate + H+ → Acetate + CO2  (cytosol)
   Genes: ABZJ_RS08020 and unknown gene and ABZJ_RS08030 and ABZJ_RS08040 and unknown genes and ABZJ_RS08035

2. NADPH protein-disulfide oxidoreductase (PRODTHLOX)
   NADP+ + Protein dithiol ⇌ H+ + NADPH + Protein disulfide  (cytosol)
   Genes: ABZJ_RS18475

3. Tricarballylate oxidase (TCBO)
   Ubiquinone-8 + Tricarballylate → cis-Aconitate + Ubiquinol-8  (cytosol)
   Genes: ABZJ_RS03625 and ABZJ_RS03620

4. Peptide-methionine thioredoxin-disulfide S-oxidoreductase (TRDOXOX)
   H2O + Peptide-L-methionine + Oxidized thioredoxin ⇌ Peptide-L-methionine (R)-S-oxide + Reduced thioredoxin  (cytosol)
   Genes: ABZJ_RS08245